One subsystem of Path2Models BMID000000142695, a genome-scale metabolic model of Ruminococcus champanellensis (strain DSM 18848 / JCM 17042 / 18P13): 10 reactions and 4 genes.
The model assigns no subsystems; reactions are grouped by the KEGG pathway of their KEGG reaction, so a group may be only a fragment of its pathway. Arrows are two-way because the pipeline did not curate directions.

1. acetyl-CoA:3-methyl-2-oxobutanoate C-acetyltransferase (thioester-hydrolysing, carboxymethyl-forming), EC 2.3.3.13, 4.1.3.12
   H2O + acetyl-CoA(4-) + 3-methyl-2-oxobutanoate <-> H(+) + CoA + (2S)-2-isopropylmalate(2-)  (intracellular)
   Genes: RUM_RS10035

2. L-Valine:pyruvate aminotransferase, EC 2.6.1.66
   3-methyl-2-oxobutanoate + L-alanine zwitterion <-> L-valine zwitterion + pyruvate  (intracellular)
   Genes: RUM_RS00925

3. pyruvate:2-oxobutanoate acetaldehydetransferase (decarboxylating), EC 2.2.1.6, 4.1.3.18
   H(+) + 2-oxobutanoate + pyruvate <-> (S)-2-hydroxy-2-ethyl-3-oxobutanoate + CO(2)  (intracellular)
   Genes: ilvN or ilvB

4. pyruvate:pyruvate acetaldehydetransferase (decarboxylating), EC 2.2.1.6, 4.1.3.18
   H(+) + 2 pyruvate <-> CO(2) + 2-acetyllactate  (intracellular)
   Genes: ilvN or ilvB

5. L-Valine:2-oxoglutarate aminotransferase, EC 2.6.1.42, 2.6.1.6
   3-methyl-2-oxobutanoate + L-glutamate <-> L-valine zwitterion + 2-oxoglutarate  (intracellular)
   Genes: RUM_RS00925

6. L-Isoleucine:2-oxoglutarate aminotransferase, EC 2.6.1.42, 2.6.1.67
   2-oxoglutarate + L-isoleucine zwitterion <-> (S)-3-methyl-2-oxovalerate + L-glutamate  (intracellular)
   Genes: RUM_RS00925

7. L-Isoleucine:NAD+ oxidoreductase(deaminating), EC 1.4.1.9
   H2O + L-isoleucine zwitterion + NAD(+) <-> H(+) + NADH(2-) + NH4(+) + (S)-3-methyl-2-oxovalerate  (intracellular)
   Genes: RUM_RS00925

8. L-leucine:NAD+ oxidoreductase (deaminating), EC 1.4.1.9
   H(+) + NADH(2-) + NH4(+) + 4-methyl-2-oxopentanoate <-> L-leucine zwitterion + H2O + NAD(+)  (intracellular)
   Genes: RUM_RS00925

9. L-Leucine:2-oxoglutarate aminotransferase, EC 2.6.1.42, 2.6.1.6, 2.6.1.67
   4-methyl-2-oxopentanoate + L-glutamate <-> L-leucine zwitterion + 2-oxoglutarate  (intracellular)
   Genes: RUM_RS00925

10. L-Valine:NAD+ oxidoreductase(deaminating), EC 1.4.1.23, 1.4.1.9
   H(+) + NADH(2-) + NH4(+) + 3-methyl-2-oxobutanoate <-> L-valine zwitterion + H2O + NAD(+)  (intracellular)
   Genes: RUM_RS00925

Subsystem: Valine, leucine and isoleucine biosynthesis